One subsystem of AGORA2 Clostridium perfringens B str ATCC 3626, a genome-scale metabolic model of Clostridium perfringens B str ATCC 3626, version 2.01: 35 reactions and 60 genes.

1. 6-phospho-beta-glucosidase, EC 3.2.1.86
   H2O + Salicin 6-phosphate -> 2-(Hydroxymethyl)phenol + D-Glucose 6-phosphate  (cytosol)
   Genes: WP_003454258.1

2. alpha-D-Glucose 6-phosphate ketol-isomerase, EC 5.3.1.9
   D-Glucose 6-phosphate <-> beta-D-glucose 6-phosphate  (cytosol)
   Genes: AC1_RS13070 or I6G60_RS03875 [WP_003459531.1]

3. beta-D-Glucose 6-phosphate ketol-isomerase, EC 5.3.1.9
   beta-D-glucose 6-phosphate <-> D-Fructose 6-phosphate  (cytosol)
   Genes: AC1_RS13070 or I6G60_RS03875 [WP_003459531.1]

4. Phosphofructokinase, EC 2.7.1.11
   ATP + D-Fructose 6-phosphate -> ADP + D-Fructose 1,6-bisphosphate + H+  (cytosol)
   Genes: (WP_003456610.1 or AC1_RS02555 or WP_003457272.1 or AC1_RS05315) or (I6G60_RS01285 [WP_003458147.1] or AC1_RS09570)

5. Fructose-Bisphosphate Aldolase, EC 4.1.2.13
   D-Fructose 1,6-bisphosphate <-> Dihydroxyacetone phosphate + Glyceraldehyde 3-phosphate  (cytosol)
   Genes: AC1_RS17095

6. Triose-Phosphate Isomerase, EC 5.3.1.1
   Dihydroxyacetone phosphate <-> Glyceraldehyde 3-phosphate  (cytosol)
   Genes: AC1_RS15440

7. glyceraldehyde-3-phosphate dehydrogenase (NADP+) irreversible
   Glyceraldehyde 3-phosphate + H2O + NADP+ -> 3-Phospho-D-glycerate + 2 H+ + NADPH  (cytosol)
   Genes: AC1_RS12895

8. Phosphoglycerate Kinase, EC 2.7.2.3
   3-Phospho-D-glycerate + ATP <-> 3-Phospho-D-glyceroyl phosphate + ADP  (cytosol)
   Genes: (I6G60_RS08860 [WP_003450483.1] or AC1_RS15445) or (AC1_RS08570 or buk [WP_003454444.1])

9. Acylphosphatase, EC 3.6.1.7
   3-Phospho-D-glyceroyl phosphate + H2O -> 3-Phospho-D-glycerate + H+ + phosphate  (cytosol)
   Genes: AC1_RS00415

10. Phosphoglycerate Mutase, EC 5.4.2.1, 5.4.2.11, 5.4.2.12
   D-Glycerate 2-phosphate <-> 3-Phospho-D-glycerate  (cytosol)
   Genes: I6G60_RS01070 [WP_003459940.1] or (AC1_RS15435 or WP_003460356.1)

11. Glyceraldehyde-3-Phosphate Dehydrogenase, EC 1.2.1.12, 1.2.1.59
   Glyceraldehyde 3-phosphate + NAD+ + phosphate <-> 3-Phospho-D-glyceroyl phosphate + H+ + NADH  (cytosol)
   Genes: AC1_RS15450

12. Fructose-Bisphosphatase, EC 3.1.3.11
   D-Fructose 1,6-bisphosphate + H2O -> D-Fructose 6-phosphate + phosphate  (cytosol)
   Genes: WP_003460147.1 or AC1_RS03115 or AC1_RS10610 or WP_003458543.1 or WP_042266758.1 or WP_003456250.1

13. Glucose-6-Phosphate Isomerase, EC 5.3.1.9
   D-Glucose 6-phosphate <-> D-Fructose 6-phosphate  (cytosol)
   Genes: I6G60_RS03875 [WP_003459531.1] or AC1_RS13070

14. Phosphoglucomutase, EC 5.4.2.2, 5.4.2.5, 5.4.2.8
   D-Glucose 1-phosphate <-> D-Glucose 6-phosphate  (cytosol)
   Genes: WP_003460172.1

15. Salicin 6 phosphate glucohydrolase, EC 3.2.1.86
   H2O + Salicin 6-phosphate -> 2-(Hydroxymethyl)phenol + beta-D-glucose 6-phosphate  (cytosol)
   Genes: WP_003454258.1 or WP_003454258.1

16. Arbutin 6-phosphate glucohydrolase, EC 3.2.1.86
   Arbutin 6-phosphate + H2O -> D-Glucose 6-phosphate + Hydroquinone  (cytosol)
   Genes: WP_003454258.1

17. Arbutin 6-phosphate glucohydrolase, EC 3.2.1.86
   Arbutin 6-phosphate + H2O -> beta-D-glucose 6-phosphate + Hydroquinone  (cytosol)
   Genes: WP_003454258.1 or WP_003454258.1

18. alcohol dehydrogenase (ethanol), EC 1.1.1.1, 1.1.1.71
   Ethanol + NAD+ <-> Acetaldehyde + H+ + NADH  (cytosol)
   Genes: (AC1_RS05665 or I6G60_RS01060 [WP_003459942.1] or WP_003474541.1 or AC1_RS01850 or yiaY [WP_003455491.1] or I6G60_RS11990 [WP_003455712.1]) or (WP_003474541.1 or AC1_RS01850 or I6G60_RS11990 [WP_003455712.1] or yiaY [WP_003455491.1] or AC1_RS05665 or I6G60_RS01060 [WP_003459942.1])

19. Aldehyde Dehydrogenase (Acetaldehyde, NAD), EC 1.2.1.3, 1.2.1.5
   Acetaldehyde + H2O + NAD+ -> Acetate + 2 H+ + NADH  (cytosol)
   Genes: AC1_RS08795 or WP_003457905.1

20. Acetyl Coenzyme A Synthetase, EC 6.2.1.1
   Acetate + ATP + CoA -> Acetyl-CoA + AMP + Diphosphate  (cytosol)

21. 6-phospho-beta-glucosidase, EC 3.2.1.86
   6-Phospho-beta-D-glucosyl-(1,4)-D-glucose + H2O -> D-Glucose 6-phosphate + D-glucose  (cytosol)
   Genes: WP_003454258.1 or WP_003454258.1

22. aldose 1-epimerase (glucose), reversible, EC 5.1.3.3
   beta D-glucose <-> D-glucose  (cytosol)
   Genes: AC1_RS17065

23. Hexokinase (D-Glucose:ATP), EC 2.7.1.1, 2.7.1.2
   ATP + D-glucose -> ADP + D-Glucose 6-phosphate + H+  (cytosol)
   Genes: I6G60_RS01080 [WP_003459920.1]

24. Enolase, EC 4.2.1.11
   D-Glycerate 2-phosphate <-> H2O + Phosphoenolpyruvate  (cytosol)
   Genes: eno [WP_003460354.1] or AC1_RS15425

25. Pyruvate Kinase, EC 2.7.1.40
   ADP + H+ + Phosphoenolpyruvate -> ATP + Pyruvate  (cytosol)
   Genes: WP_003452279.1 or AC1_RS01285 or I6G60_RS10085 [WP_003476015.1] or AC1_RS02550 or WP_003455626.1

26. L-Lactate Dehydrogenase, EC 1.1.1.27
   L-lactate + NAD+ <-> H+ + NADH + Pyruvate  (cytosol)
   Genes: (I6G60_RS00970 [WP_003448546.1] or AC1_RS14380) or (AC1_RS14380 or I6G60_RS00970 [WP_003448546.1])

27. Pyruvate,phosphate dikinase., EC 2.7.9.1
   ATP + phosphate + Pyruvate -> AMP + H+ + Phosphoenolpyruvate + Diphosphate  (cytosol)
   Genes: AC1_RS00605 or ppdK [WP_003455045.1]

28. fructose-1-phosphate kinase, EC 2.7.1.56
   ATP + D-Fructose 1-phosphate -> ADP + D-Fructose 1,6-bisphosphate + H+  (cytosol)
   Genes: ((WP_003457680.1 or AC1_RS08410) and unknown gene) or (AC1_RS17070 or I6G60_RS08650 [WP_003460744.1])

29. fructose-1-phosphatase
   D-Fructose 1-phosphate + H2O -> D-Fructose + phosphate  (cytosol)
   Genes: I6G60_RS02215 [WP_003456794.1]

30. glucose-1-phosphate adenylyltransferase, EC 2.7.7.27
   ATP + D-Glucose 1-phosphate + H+ -> ADP alpha-D-glucoside(2-) + Diphosphate  (cytosol)
   Genes: AC1_RS15190 and (WP_042266809.1 or AC1_RS15195)

31. ATPD-glucose 6-phosphotransferase, EC 2.7.1.1
   ATP + beta D-glucose -> ADP + beta-D-glucose 6-phosphate + H+  (cytosol)
   Genes: I6G60_RS01080 [WP_003459920.1]

32. pyruvate dehydrogenase (dihydrolipoamide dehydrogenase), EC 1.8.1.4
   dihydrolipoamide + NAD+ -> H+ + lipoamide + NADH  (cytosol)
   Genes: AC1_RS04390

33. Phosphoenolpyruvate Carboxykinase (GTP), EC 4.1.1.32
   GTP + Oxaloacetate -> CO2 + GDP + Phosphoenolpyruvate  (cytosol)
   Genes: AC1_RS10025 or WP_003458430.1

34. Phosphofructokinase, EC 2.7.1.11
   ATP + D-Tagatose 6-phosphate -> ADP + H+ + D-Tagatose 1,6-biphosphate  (cytosol)
   Genes: (unknown gene and (AC1_RS08410 or WP_003457680.1)) or (AC1_RS05315 or WP_003457272.1 or AC1_RS02555 or WP_003456610.1) or (I6G60_RS01285 [WP_003458147.1] or AC1_RS09570) or (I6G60_RS08650 [WP_003460744.1] or AC1_RS17070)

35. D-Glyceraldehyde:NAD+ Oxidoreductase Ec:1.2.1.3
   D-Glyceraldehyde + H2O + NAD+ <-> D-glycerate + 2 H+ + NADH  (cytosol)
   Genes: AC1_RS08795 or WP_003457905.1

Genes: WP_003454258.1, AC1_RS00415, AC1_RS05665, I6G60_RS01060, WP_003474541.1, AC1_RS01850, yiaY, I6G60_RS11990, AC1_RS08795, WP_003457905.1, AC1_RS12895, eno, AC1_RS15425, AC1_RS17095, WP_003460147.1, AC1_RS03115, AC1_RS10610, WP_003458543.1, WP_042266758.1, WP_003456250.1, WP_003457680.1, AC1_RS08410, AC1_RS17070, I6G60_RS08650, I6G60_RS02215, AC1_RS13070, I6G60_RS03875, AC1_RS17065, AC1_RS15450, AC1_RS15190, WP_042266809.1, AC1_RS15195, I6G60_RS01080, I6G60_RS00970, AC1_RS14380, AC1_RS04390, AC1_RS10025, WP_003458430.1, WP_003456610.1, AC1_RS02555, WP_003457272.1, AC1_RS05315, I6G60_RS01285, AC1_RS09570, I6G60_RS08860, AC1_RS15445, AC1_RS08570, buk, I6G60_RS01070, AC1_RS15435, WP_003460356.1, WP_003460172.1, AC1_RS00605, ppdK, WP_003452279.1, AC1_RS01285, I6G60_RS10085, AC1_RS02550, WP_003455626.1, AC1_RS15440

Subsystem: Glycolysis/gluconeogenesis